Organism: Filifactor alocis ATCC 35896
Category: Metabolite Pathway / Metabolic
Propagated by homology from SMP0000906

Summary:
The synthesis of amino sugars and nucleotide sugars starts with the phosphorylation of N-Acetylmuramic acid (MurNac) through its transport from the periplasmic space to the cytoplasm. Once in the cytoplasm, MurNac and water undergo a reversible reaction through a N-acetylmuramic acid 6-phosphate etherase, producing a D-lactic acid and N-Acetyl-D-Glucosamine 6-phosphate. This latter compound can also be introduced into the cytoplasm through a phosphorylating PTS permase in the inner membrane that allows for the transport of N-Acetyl-D-glucosamine from the periplasmic space. N-Acetyl-D-Glucosamine 6-phosphate can also be obtained from chitin dependent reactions. Chitin is hydrated through a bifunctional chitinase to produce chitobiose. This in turn gets hydrated by a beta-hexosaminidase to produce N-acetyl-D-glucosamine. The latter undergoes an atp dependent phosphorylation leading to the production of N-Acetyl-D-Glucosamine 6-phosphate. N-Acetyl-D-Glucosamine 6-phosphate is then be deacetylated in order to produce Glucosamine 6-phosphate through a N-acetylglucosamine-6-phosphate deacetylase. This compound can either be isomerized or deaminated into Beta-D-fructofuranose 6-phosphate through a glucosamine-fructose-6-phosphate aminotransferase and a glucosamine-6-phosphate deaminase respectively. Glucosamine 6-phosphate undergoes a reversible reaction to glucosamine 1 phosphate through a phosphoglucosamine mutase. This compound is then acetylated through a bifunctional protein glmU to produce a N-Acetyl glucosamine 1-phosphate. N-Acetyl glucosamine 1-phosphate enters the nucleotide sugar synthesis by reacting with UTP and hydrogen ion through a bifunctional protein glmU releasing pyrophosphate and a Uridine diphosphate-N-acetylglucosamine.This compound can either be isomerized into a UDP-N-acetyl-D-mannosamine or undergo a reaction with phosphoenolpyruvic acid through UDP-N-acetylglucosamine 1-carboxyvinyltransferase releasing a phosphate and a UDP-N-Acetyl-alpha-D-glucosamine-enolpyruvate. UDP-N-acetyl-D-mannosamine undergoes a NAD dependent dehydrogenation through a UDP-N-acetyl-D-mannosamine dehydrogenase, releasing NADH, a hydrogen ion and a UDP-N-Acetyl-alpha-D-mannosaminuronate, This compound is then used in the production of enterobacterial common antigens. UDP-N-Acetyl-alpha-D-glucosamine-enolpyruvate is reduced through a NADPH dependent UDP-N-acetylenolpyruvoylglucosamine reductase, releasing a NADP and a UDP-N-acetyl-alpha-D-muramate. This compound is involved in the D-glutamine and D-glutamate metabolism.

Pathway: Amino Sugar and Nucleotide Sugar Metabolism II (SMP0427362)